Path2Models BMID000000142223: Lysine biosynthesis
Organism: Streptococcus thermophilus MN-ZLW-002
14 reactions and 12 genes.
The model assigns no subsystems; reactions are grouped by the KEGG pathway of their KEGG reaction, so a group may be only a fragment of its pathway. Arrows are two-way because the pipeline did not curate directions.

1. ATP:L-aspartate 4-phosphotransferase (MNXR861_i), EC 2.7.2.4
   ATP + L-aspartate(1-) <-> 4-phosphonato-L-aspartic acid(2-) + ADP  (intracellular)
   Genes: Y1U_C0363

2. L-Aspartate-4-semialdehyde:NADP+ oxidoreductase (phosphorylating) (MNXR832_i), EC 1.2.1.11
   H(+) + 4-phosphonato-L-aspartic acid(2-) + NADPH <-> L-aspartate 4-semialdehyde + NADP(+) + phosphate  (intracellular)
   Genes: Y1U_C1213

3. L-Homoserine:NAD+ oxidoreductase (MNXR3044_i), EC 1.1.1.3
   H(+) + NADH(2-) + L-aspartate 4-semialdehyde <-> L-homoserine zwitterion + NAD(+)  (intracellular)
   Genes: Y1U_C0451

4. L-homoserine:NADP+ oxidoreductase (MNXR3045_i), EC 1.1.1.3
   H(+) + L-aspartate 4-semialdehyde + NADPH <-> L-homoserine zwitterion + NADP(+)  (intracellular)
   Genes: Y1U_C0451

5. 2,3,4,5-Tetrahydrodipicolinate:NADP+ oxidoreductase (MNXR1556_i), EC 1.3.1.26
   H(+) + NADPH + (S)-2,3-dihydrodipicolinate <-> (S)-2,3,4,5-tetrahydrodipicolinate(2-) + NADP(+)  (intracellular)
   Genes: Y1U_C0407

6. 2,3,4,5-Tetrahydrodipicolinate:NAD+ oxidoreductase (MNXR15595_i), EC 1.3.1.26
   H(+) + NADH(2-) + (S)-2,3-dihydrodipicolinate <-> (S)-2,3,4,5-tetrahydrodipicolinate(2-) + NAD(+)  (intracellular)
   Genes: Y1U_C0407

7. Succinyl-CoA:2,3,4,5-tetrahydropyridine-2,6-dicarboxylate N-succinyltransferase (MNXR5036_i), EC 2.3.1.117
   H2O + (S)-2,3,4,5-tetrahydrodipicolinate(2-) + succinyl-CoA(5-) <-> CoA + L-2-succinylamino-6-oxoheptanedioate(3-)  (intracellular)
   Genes: Y1U_C1724

8. L-aspartate-4-semialdehyde hydro-lyase [adding pyruvate and cyclizing; (2S,4S)-4-hydroxy-2,3,4,5-tetrahydrodipicolinate-forming] (MNXR61396_i), EC 4.3.3.-, 4.3.3.7
   pyruvate + L-aspartate 4-semialdehyde <-> H(+) + H2O + (4S)-4-hydroxy-2,3,4,5-tetrahydro-(2S)-dipicolinate  (intracellular)
   Genes: Y1U_C1212

9. UDP-N-acetylmuramoyl-L-alanyl-D-glutamyl-meso-2,6-diaminoheptanedioate:D-alanyl-D-alanine ligase(ADP-forming) (MNXR5251_i), EC 6.3.2.10, 6.3.2.15
   H(+) + UDP-N-acetylmuramoyl-L-alanyl-D-glutamyl-6-carboxy-L-lysyl-D-alanyl-D-alanine + ADP + phosphate <-> UDP-N-acetylmuramoyl-L-alanyl-D-gamma-glutamyl-meso-2,6-diaminoheptanedioate(4-) + ATP + D-alanyl-D-alanine  (intracellular)
   Genes: Y1U_C1470

10. UDP-N-acetylmuramoyl-L-alanyl-D-glutamate:(L)-meso-2,6-diaminoheptanedioate gamma-ligase (ADP-forming) (MNXR5186_i), EC 6.3.2.13
   H(+) + UDP-N-acetylmuramoyl-L-alanyl-D-gamma-glutamyl-meso-2,6-diaminoheptanedioate(4-) + ADP + phosphate <-> ATP + meso-2,6-diaminopimelic acid dizwitterion + UDP-N-acetylmuramoyl-L-alanyl-D-glutamate(4-)  (intracellular)
   Genes: Y1U_C1170

11. meso-2,6-diaminoheptanedioate carboxy-lyase (L-lysine-forming) (MNXR1430_i), EC 4.1.1.20
   H(+) + meso-2,6-diaminopimelic acid dizwitterion <-> CO(2) + L-lysinium(1+)  (intracellular)
   Genes: Y1U_C0241

12. R04467 (MNXR36038_i), EC 2.6.1.-
   (S)-2-acetamido-6-oxopimelate(2-) + L-glutamate <-> N-acetyl-LL-2,6-diaminopimelate(1-) + 2-oxoglutarate  (intracellular)
   Genes: Y1U_C0026

13. N6-Acetyl-LL-2,6-diaminoheptanedioate amidohydrolase (MNXR6536_i), EC 3.5.1.47
   acetate + (2S,6S)-2,6-diaminopimelic acid dizwitterion <-> N-acetyl-LL-2,6-diaminopimelate(1-) + H2O  (intracellular)
   Genes: Y1U_C1723

14. 2-Hydroxybutane-1,2,4-tricarboxylate hydro-lyase (MNXR3441_i), EC 4.2.1.114, 4.2.1.36, 4.2.1.79
   H2O + but-1-ene-1,2,4-tricarboxylate <-> (2R)-homocitrate  (intracellular)
   Genes: Y1U_C1184